AGORA2 Dialister microaerophilus UPII 345 E: Pyruvate metabolism
Organism: Dialister microaerophilus UPII 345 E
10 reactions and 6 genes.

- Acetyl-CoA + Carboxybiotin-carboxyl-carrier protein → Holocarboxylase (biotin covalent bound to Lys residue of apoC) + Malonyl-CoA in the cytosol. Acetyl-CoA:carbon-dioxide ligase (ADP-forming) (EC 6.4.1.2), encoded by HMPREF9220_RS01070 and HMPREF9220_RS01070. MetaNetX MNXR48676.
- Acetate + ATP ⇌ Acetyl phosphate + ADP in the cytosol. acetate kinase (EC 2.7.2.1), no gene assigned. MetaNetX MNXR390.
- Acetyl-CoA + phosphate ⇌ Acetyl phosphate + CoA in the cytosol. phosphotransacetylase (EC 2.3.1.8), no gene assigned. MetaNetX MNXR4502.
- H2O + (R)-S-lactoylglutathionate(1-) → Reduced glutathione + H+ + D-lactate in the cytosol. Hydroxyacylglutathione Hydrolase (EC 3.1.2.6), encoded by HMPREF9220_RS03060. Rhea 25248; KEGG R01736; MetaNetX MNXR100353.
- H2O + (S)-lactaldehyde + NAD+ → 2 H+ + L-lactate + NADH in the cytosol. Lactaldehyde Dehydrogenase (EC 1.2.1.22), encoded by HMPREF9220_RS00465. Rhea 14280; KEGG R01446; MetaNetX MNXR101018.
- 2 Ferricytochrome c + L-lactate → 2 Ferrocytochrome C + 2 H+ + Pyruvate in the cytosol. L-Lactate dehydrogenase, irreversible, encoded by HMPREF9220_RS05285.
- Acetyl-CoA + CO2 + Reduced ferredoxin ⇌ CoA + Oxidized ferredoxin + H+ + Pyruvate in the cytosol. Pyruvate-flavodoxin oxidoreductase (EC 1.2.7.-) (EC 1.2.7.1), encoded by HMPREF9220_RS01020. MetaNetX MNXR84837.
- L-lactate + Ubiquinone-8 → Pyruvate + Ubiquinol-8 in the cytosol. L-Lactate dehydrogenase (ubiquinone) (EC 1.1.2.3), encoded by HMPREF9220_RS05285. MetaNetX MNXR55668.
- L-lactate + Menaquinone 8 → Menaquinol 8 + Pyruvate in the cytosol. L-Lactate dehydrogenase (menaquinone) (EC 1.1.2.3), encoded by HMPREF9220_RS05285. MetaNetX MNXR69304.
- L-malate + NADP+ → CO2 + NADPH + Pyruvate in the cytosol. Malic Enzyme (NADP) (EC 1.1.1.40), encoded by HMPREF9220_RS02550. Rhea 18256; KEGG R00216; MetaNetX MNXR101443.

Genes: HMPREF9220_RS01070, HMPREF9220_RS03060, HMPREF9220_RS00465, HMPREF9220_RS05285, HMPREF9220_RS02550, HMPREF9220_RS01020